Valine, leucine, and isoleucine metabolism in Megasphaera elsdenii DSM 20460
Subsystem of AGORA 1.03 Megasphaera elsdenii DSM 20460, a genome-scale metabolic model of Megasphaera elsdenii DSM 20460. It holds 28 reactions and 20 genes.

reaction | equation | compartment | EC | gene rule | PMID
(R)-2,3-Dihydroxy-3-methylpentanoate:NADP+ oxidoreductase | (R)-2,3-Dihydroxy-3-methylpentanoate + NADP+ <-> (R)-3-Hydroxy-3-methyl-2-oxopentanoate + H+ + NADPH | cytosol | - | g.28311.CDS.1692 or g.28311.CDS.762 | -
(S)-2-Aceto-2-hydroxybutanoate isomerase | (S)-2-Aceto-2-hydroxybutanoate <-> (R)-3-Hydroxy-3-methyl-2-oxopentanoate | cytosol | - | g.28311.CDS.1692 or g.28311.CDS.762 | -
dihydroxy-acid dehydratase (2,3-dihydroxy-3-methylbutanoate) | (R)-2,3-Dihydroxy-3-methylbutanoate -> 3-methyl-2-oxobutanoate + H2O | cytosol | 4.2.1.9 | g.28311.CDS.440 | -
3-methyl-2-oxobutanoate synthase | 3-Carboxy-3-hydroxy-4-methylpentanoate + CoA + H+ <-> 3-methyl-2-oxobutanoate + Acetyl-CoA + H2O | cytosol | - | g.28311.CDS.1681 | -
2-oxoisovalerate dehydrogenase (acylating; 3-methyl-2-oxobutanoate) | 3-methyl-2-oxobutanoate + CoA + NAD+ -> CO2 + isobutyryl-CoA(4-) + NADH | cytosol | 1.2.1.25 | - | -
acyl-CoA dehydrogenase (Isobutiryl-CoA) | 2 isobutyryl-CoA(4-) + O2 -> 2 2-Methylprop-2-enoyl-CoA + 2 H2O | cytosol | 1.3.99.2 | g.28311.CDS.429 or g.28311.CDS.1215 or g.28311.CDS.1828 or g.28311.CDS.189 or g.28311.CDS.233 | -
Valine Transaminase | 2-Oxoglutarate + L-valine <-> 3-methyl-2-oxobutanoate + L-glutamate(1-) | cytosol | 2.6.1.42, 2.6.1.6 | g.28311.CDS.1825 | -
Isoleucine Transaminase | 2-Oxoglutarate + L-isoleucine <-> 3-methyl-2-oxopentanoate + L-glutamate(1-) | cytosol | 2.6.1.42 | g.28311.CDS.1825 | -
2-oxoisovalerate dehydrogenase (acylating; 3-methyl-2-oxopentanoate) | 3-methyl-2-oxopentanoate + CoA + NAD+ -> 2-methylbutanoyl-CoA(4-) + CO2 + NADH | cytosol | 1.2.1, 1.2.1.25 | - | -
(S)-2-methylbutanoyl-CoA:oxygen 2,3-oxidoreductase | 2 2-methylbutanoyl-CoA(4-) + O2 -> 2 2-methylcrotonoyl-CoA(4-) + 2 H2O | cytosol | 1.3.99.2 | g.28311.CDS.429 or g.28311.CDS.1215 or g.28311.CDS.1828 or g.28311.CDS.189 or g.28311.CDS.233 | -
Leucine Transaminase | 2-Oxoglutarate + L-leucine <-> 4-methyl-2-oxopentanoate + L-glutamate(1-) | cytosol | 2.6.1.42, 2.6.1.6, 2.6.1.67 | g.28311.CDS.1825 | -
2-oxoisovalerate dehydrogenase (acylating; 4-methyl-2-oxopentaoate) | 4-methyl-2-oxopentanoate + CoA + NAD+ <-> CO2 + Isovaleryl-CoA + NADH | cytosol | 1.2.1, 1.2.1.25 | - | -
Dihydroxy-acid dehydratase (2,3-dihydroxy-3-methylpentanoate) | (R)-2,3-Dihydroxy-3-methylpentanoate -> 3-methyl-2-oxopentanoate + H2O | cytosol | 4.2.1.9 | g.28311.CDS.440 | -
3-isopropylmalate dehydrogenase (EC 1.1.1.85) | 3-Carboxy-2-hydroxy-4-methylpentanoate + NAD+ <-> 3-Carboxy-4-methyl-2-oxopentanoate + H+ + NADH | cytosol | - | g.28311.CDS.1221 | -
2-Oxo-4-methyl-3-carboxypentanoate decarboxylation | 3-Carboxy-4-methyl-2-oxopentanoate + H+ -> 4-methyl-2-oxopentanoate + CO2 | cytosol | 1.1.1.85 | - | -
3-isopropylmalate dehydratase | 3-Carboxy-2-hydroxy-4-methylpentanoate <-> 2-Isopropylmaleate + H2O | cytosol | 4.2.1.33 | g.28311.CDS.1106 or g.28311.CDS.991 | -
2-isopropylmalate hydratase | 2-Isopropylmaleate + H2O <-> 3-Carboxy-3-hydroxy-4-methylpentanoate | cytosol | 4.2.1.33 | g.28311.CDS.991 and g.28311.CDS.1106 | -
ketol-acid reductoisomerase (2,3-dihydroxy-3-methylbutanoate) | (R)-2,3-Dihydroxy-3-methylbutanoate + NADP+ <-> (S)-2-Acetolactate + H+ + NADPH | cytosol | 1.1.1.383, 1.1.1.86 | g.28311.CDS.1692 or g.28311.CDS.762 | -
2-Acetolactate pyruvate-lyase (carboxylating) | (S)-2-Acetolactate + Thiamine diphosphate <-> Hydroxy ethyl Thiamin diphosphate + pyruvate | cytosol | 2.2.1.6 | (g.28311.CDS.640 or g.28311.CDS.1080) and (g.28311.CDS.1351 or g.28311.CDS.546) | -
(S)-2-Aceto-2-hydroxybutanoate pyruvate-lyase (carboxylating) | 2-Oxobutanoate + Hydroxy ethyl Thiamin diphosphate <-> (S)-2-Aceto-2-hydroxybutanoate + Thiamine diphosphate | cytosol | - | (g.28311.CDS.640 or g.28311.CDS.1080) and (g.28311.CDS.1351 or g.28311.CDS.546) | -
pyruvatethiamin diphosphate acetaldehydetransferase | H+ + pyruvate + Thiamine diphosphate -> CO2 + Hydroxy ethyl Thiamin diphosphate | cytosol | - | (g.28311.CDS.640 or g.28311.CDS.1080) and (g.28311.CDS.1351 or g.28311.CDS.546) | -
(S)-2-Acetolactate isomerase | (S)-2-Acetolactate <-> 2-Oxo-3-hydroxyisovalerate | cytosol | - | g.28311.CDS.1692 or g.28311.CDS.762 | -
ketol-acid reductoisomerase (2,3-dihydroxy-3-methylbutanoate) | (R)-2,3-Dihydroxy-3-methylbutanoate + NADP+ <-> 2-Oxo-3-hydroxyisovalerate + H+ + NADPH | cytosol | - | g.28311.CDS.1692 or g.28311.CDS.762 | -
Leucine oxidation by gut bacteria | 2 H2O + 3 L-leucine -> CO2 + 2 Isocaproate + Isovalerate, 3-Methylbutanoate + 3 Ammonium | cytosol | - | - | -
2-Methylacetyl-CoA thiolase | 2-methylacetoacetyl-CoA(4-) + CoA -> Acetyl-CoA + Propanoyl-CoA | cytosol | 2.3.1.16, 2.3.1.9 | g.28311.CDS.1305 or g.28311.CDS.1628 | -
Methylmalonyl Coenzyme A Decarboxylase | H+ + (S)-methylmalonyl-CoA(5-) -> CO2 + Propanoyl-CoA | cytosol | 4.1.1.41, 4.1.1.9 | - | -
3-oxoacid CoA-transferase (Succinyl-CoA: acetoacetate) | acetoacetate + Succinyl-CoA -> Acetoacetyl-CoA + Succinate | cytosol | 2.8.3.5 | g.28311.CDS.25 | -
Valine oxidation by gut bacteria | 4 H2O + 5 L-valine -> CO2 + H+ + 6 Isobutyrate, 2-Methylpropanoate + 5 Ammonium | cytosol | - | - | -

Genes: g.28311.CDS.1692, g.28311.CDS.762, g.28311.CDS.1681, g.28311.CDS.640, g.28311.CDS.1080, g.28311.CDS.1351, g.28311.CDS.546, g.28311.CDS.429, g.28311.CDS.1215, g.28311.CDS.1828, g.28311.CDS.189, g.28311.CDS.233, g.28311.CDS.440, g.28311.CDS.1825, g.28311.CDS.1221, g.28311.CDS.1106, g.28311.CDS.991, g.28311.CDS.1305, g.28311.CDS.1628, g.28311.CDS.25